Model Exported from COBRA Toolbox (duartetorreserick/Genome-scale_metabolic_reconstruction): photorespiration
Organism: an organism or community that the file does not name
6 reactions and 11 genes.
The model file names no subsystems; reactions are grouped by the subsystem or pathway that their identifiers have in BiGG, VMH, KEGG or MetaCyc, so a group may be only a fragment of its pathway.

1. Glycine:2-oxoglutarate aminotransferase (GLYCINE-AMINOTRANSFERASE-RXN), EC 2.6.1.4
   2-oxoglutarate + glycine <=> L-glutamate + glyoxylate  (cytosol)
   Genes: G_PHVUL.006G029100 or G_PHVUL.002G150800

2. ATP:(R)-glycerate 3-phosphotransferase (GLY3KIN-RXN), EC 2.7.1.31
   ATP + (R)-glycerate => H+ + ADP + 3-phospho-D-glycerate  (cytosol)
   Genes: G_PHVUL.005G173200

3. D-Ribulose 1,5-bisphosphate carboxy-lyase (dimerizing) (RXN-961), EC 1.13.11.-
   oxygen + D-ribulose-1,5-bisphosphate => 2 H+ + 2-phosphoglycolate + 3-phospho-D-glycerate  (cytosol)

4. 2-Phosphoglycolate phosphohydrolase (GPH-RXN), EC 3.1.3.18
   H2O + 2-phosphoglycolate => phosphate + glycolate  (cytosol)
   Genes: G_PHVUL.008G051700 or G_PHVUL.006G136400

5. (S)-2-Hydroxy-acid:oxygen 2-oxidoreductase (RXN-969), EC 1.1.3.15
   oxygen + glycolate => glyoxylate + hydrogen peroxide  (cytosol)

6. D-Glycerate:NADP+ 2-oxidoreductase (GLYCERATE-DEHYDROGENASE-RXN), EC 1.1.1.29
   NAD+ + (R)-glycerate <=> H+ + NADH + hydroxypyruvate  (cytosol)
   Genes: G_PHVUL.007G019300 or G_PHVUL.005G002200 or G_PHVUL.010G086901 or G_PHVUL.010G087100 or G_PHVUL.010G149000 or G_PHVUL.010G087300